Path2Models BMID000000142666: genome-scale metabolic model of Helicobacter pylori HUP-B14
Generated automatically from KEGG and MetaCyc with the SuBliMinaL Toolbox for the Path2Models project (PMID 24180668). The file also holds 696 placeholder transport steps without genes, one for each metabolite, which are not listed.

The model has 607 reactions, 1334 metabolites and 330 genes. Metabolites by compartment: intracellular 651, extracellular 650, biomass 33.
The model assigns no subsystems; reactions are grouped by the KEGG pathway of their KEGG reaction, so a group may be only a fragment of its pathway. Arrows are two-way because the pipeline did not curate directions.

Subsystems (reactions, genes):
- Purine metabolism: 58, 36
- Fatty acid biosynthesis: 42, 10
- Pyrimidine metabolism: 38, 34
- Glycolysis / Gluconeogenesis: 29, 22
- Arginine and proline metabolism: 29, 15
- Phenylalanine, tyrosine and tryptophan biosynthesis: 27, 17
- Amino sugar and nucleotide sugar metabolism: 26, 21
- Aminoacyl-tRNA biosynthesis: 23, 26
- Alanine, aspartate and glutamate metabolism: 22, 14
- Cysteine and methionine metabolism: 21, 16
- Pyruvate metabolism: 20, 23
- Lipopolysaccharide biosynthesis: 20, 17
- Glycerophospholipid metabolism: 19, 12
- Folate biosynthesis: 19, 13
- Methane metabolism: 18, 17
- Pentose phosphate pathway: 18, 14
- Citrate cycle (TCA cycle): 18, 15
- Carbon fixation pathways in prokaryotes: 16, 25
- Terpenoid backbone biosynthesis: 16, 11
- Pantothenate and CoA biosynthesis: 16, 10
- Biotin metabolism: 16, 10
- Glycine, serine and threonine metabolism: 15, 13
- Glyoxylate and dicarboxylate metabolism: 15, 11
- Carbon fixation in photosynthetic organisms: 13, 11
- Lysine biosynthesis: 13, 11
- Peptidoglycan biosynthesis: 13, 9
- Fructose and mannose metabolism: 12, 8
- Reactions with no subsystem: 12, 21
- Nicotinate and nicotinamide metabolism: 12, 7
- Porphyrin and chlorophyll metabolism: 12, 13
- Valine, leucine and isoleucine biosynthesis: 11, 2
- Glutathione metabolism: 10, 5
- Nitrogen metabolism: 10, 8
- Thiamine metabolism: 10, 7
- Valine, leucine and isoleucine degradation: 9, 12
- Ubiquinone and other terpenoid-quinone biosynthesis: 9, 5
- One carbon pool by folate: 9, 5
- Riboflavin metabolism: 9, 6
- Propanoate metabolism: 8, 13
- Cyanoamino acid metabolism: 6, 4
- D-Glutamine and D-glutamate metabolism: 6, 6
- Phenylalanine metabolism: 6, 3
- Starch and sucrose metabolism: 5, 4
- Galactose metabolism: 5, 4
- Butanoate metabolism: 5, 10
- Biosynthesis of unsaturated fatty acids: 5, 4
- Taurine and hypotaurine metabolism: 5, 6
- Selenocompound metabolism: 5, 5
- Glycerolipid metabolism: 4, 4
- Ether lipid metabolism: 4, 1
- Tryptophan metabolism: 3, 4
- Glucosinolate biosynthesis: 3, 1
- beta-Alanine metabolism: 3, 3
- Tyrosine metabolism: 3, 1
- Vitamin B6 metabolism: 3, 3
- Pentose and glucuronate interconversions: 2, 2
- Fatty acid degradation: 2, 1
- Synthesis and degradation of ketone bodies: 2, 3
- Benzoate degradation: 2, 2
- Sulfur metabolism: 2, 2
- Tropane, piperidine and pyridine alkaloid biosynthesis: 2, 1
- Styrene degradation: 2, 1
- Novobiocin biosynthesis: 2, 2
- Isoquinoline alkaloid biosynthesis: 2, 1
- D-Alanine metabolism: 2, 2
- Streptomycin biosynthesis: 2, 2
- Arachidonic acid metabolism: 2, 2
- alpha-Linolenic acid metabolism: 2, 1
- Inositol phosphate metabolism: 1, 1
- Fatty acid elongation: 1, 1
- Lysine degradation: 1, 1
- Atrazine degradation: 1, 2
- Dioxin degradation: 1, 1
- Benzoxazinoid biosynthesis: 1, 1
- Butirosin and neomycin biosynthesis: 1, 1
- Tetracycline biosynthesis: 1, 4
- Aflatoxin biosynthesis: 1, 4
- Linoleic acid metabolism: 1, 1
- Zeatin biosynthesis: 1, 1
- Xylene degradation: 1, 1
- Biosynthesis of ansamycins: 1, 1
- Phosphonate and phosphinate metabolism: 1, 1
- Aminobenzoate degradation: 1, 1
- Nitrotoluene degradation: 1, 4

Biomass reaction BIOMASS_REACTION: glycine + L-tyrosine zwitterion + L-aspartate(1-) + L-lysinium(1+) + L-threonine zwitterion + L-isoleucine zwitterion + L-leucine zwitterion + L-valine zwitterion + L-argininium(1+) + L-asparagine zwitterion + glutamate(1-) + L-glutamine zwitterion + L-proline + L-histidine zwitterion + L-alanine zwitterion + L-serine + L-cysteine zwitterion + L-methionine zwitterion + L-phenylalanine + L-tryptophan zwitterion + AMP + GMP(3-) + CMP + UMP(2-) + dAMP + dGMP(2-) + dCMP(2-) + dTMP + glycogen + ATP => ADP + phosphate + biomass